Fructose and mannose metabolism in Penicillium flavigenum
Subsystem of Penicillium flavigenum (RamanLab/Metabolic-Modelling-of-the-ISS-Microbiome), a genome-scale metabolic model of Penicillium flavigenum. It holds 9 reactions and 14 genes.
The model file names no subsystems; reactions are grouped by the subsystem or pathway that their identifiers have in BiGG, VMH, KEGG or MetaCyc, so a group may be only a fragment of its pathway.

1. D-Glucitol:NAD+ 2-oxidoreductase, EC 1.1.1.14, 1.1.1.15
   NAD + Sorbitol -> D-Fructose + NADH  (cytosol)
   Genes: PENFLA_c012G08877 and PENFLA_c085G08448 and PENFLA_c006G01191 and PENFLA_c035G00542

2. D-Mannitol:NAD+ 2-oxidoreductase, EC 1.1.1.11, 1.1.1.67
   D-Fructose + NADH <-> D-Mannitol + NAD  (cytosol)
   Genes: PENFLA_c038G10935

3. ATP:D-mannose 6-phosphotransferase, EC 2.7.1.1, 2.7.1.7
   ATP + D-Mannose -> ADP + D-mannose-6-phosphate  (cytosol)
   Genes: PENFLA_c045G05432 and PENFLA_c001G00810 and PENFLA_c019G06257

4. D-Mannose 6-phosphate 1,6-phosphomutase, EC 5.4.2.8
   D-mannose-6-phosphate -> D-Mannose1-phosphate  (cytosol)

5. GTP:alpha-D-mannose-1-phosphate guanylyltransferase, EC 2.7.7.13
   GTP + D-Mannose1-phosphate -> GDP-mannose + PPi  (cytosol)
   Genes: PENFLA_c004G06555

6. UDP-glucose glycoprotein glucosyltransferase, EC 2.4.1.-
   GDP-mannose -> GDP + Mannan  (cytosol)
   Genes: PENFLA_c033G04983

7. GDP:D-mannose-1-phosphate guanylyltransferase, EC 2.7.7.22
   GDP + D-Mannose1-phosphate <-> GDP-mannose + Phosphate  (cytosol)
   Genes: PENFLA_c016G01661

8. beta-D-fructose-2,6-bisphosphate 2-phosphohydrolase, EC 3.1.3.46
   D-Fructose 2,6-bisphosphate + H2O -> D-fructose-6-phosphate + Phosphate  (cytosol)
   Genes: PENFLA_c021G05863

9. ATP:D-fructose-6-phosphate 2-phosphotransferase, EC 2.7.1.105
   ATP + D-fructose-6-phosphate -> ADP + D-Fructose 2,6-bisphosphate  (cytosol)
   Genes: PENFLA_c053G08053 and PENFLA_c013G07918